# 2-Oxocarboxylic acid metabolism - Palleronia sp. LCG004
KEGG pathway plcg01210
Organism: Palleronia sp. LCG004 (Prokaryotes > Bacteria > Alphaproteobacteria > Palleronia)
The steps and any description are KEGG's general ones. This genome's genes are matched to them by orthology.
Class: Pathway map

Valine/isoleucine biosynthesis, pyruvate => valine / 2-oxobutanoate => isoleucine (module M00019, complete in this genome):
1. Pyruvate => (S)-2-Acetolactate. (S)-2-Acetolactate + CO2 <=> 2 Pyruvate (R00226, EC 2.2.1.6). Catalysed by acetolactate synthase I/II/III large subunit: RVY76_08990, RVY76_16960; acetolactate synthase I/III small subunit: ilvN (RVY76_08995).
2. (S)-2-Acetolactate <=> 3-Hydroxy-3-methyl-2-oxobutanoic acid (R05071, EC 1.1.1.86). Catalysed by ketol-acid reductoisomerase: ilvC (RVY76_06980).
3. 3-Hydroxy-3-methyl-2-oxobutanoic acid => (R)-2,3-Dihydroxy-3-methylbutanoate. (R)-2,3-Dihydroxy-3-methylbutanoate + NADP+ <=> 3-Hydroxy-3-methyl-2-oxobutanoic acid + NADPH + H+ (R04440, EC 1.1.1.86). Catalysed by ketol-acid reductoisomerase: ilvC.
- Alternative to steps 2-3: (S)-2-Acetolactate => (R)-2,3-Dihydroxy-3-methylbutanoate. (R)-2,3-Dihydroxy-3-methylbutanoate + NADP+ <=> (S)-2-Acetolactate + NADPH + H+ (R04439, EC 1.1.1.86). Catalysed by ketol-acid reductoisomerase: ilvC.
4. (R)-2,3-Dihydroxy-3-methylbutanoate => 3-Methyl-2-oxobutanoic acid. (R)-2,3-Dihydroxy-3-methylbutanoate <=> 3-Methyl-2-oxobutanoic acid + H2O (R04441, EC 4.2.1.9). Catalysed by dihydroxy-acid dehydratase: ilvD (RVY76_13555).
5. 3-Methyl-2-oxobutanoic acid <=> L-Valine. L-Valine + 2-Oxoglutarate <=> 3-Methyl-2-oxobutanoic acid + L-Glutamate (R01214, EC 2.6.1.42). Catalysed by branched-chain amino acid aminotransferase: RVY76_03815, RVY76_10175, RVY76_15790.
6. New starting compound: 2-Oxobutanoate => (S)-2-Aceto-2-hydroxybutanoate. Pyruvate + 2-Oxobutanoate <=> (S)-2-Aceto-2-hydroxybutanoate + CO2 (R08648, EC 2.2.1.6). Catalysed by acetolactate synthase I/II/III large subunit: RVY76_08990, RVY76_16960; acetolactate synthase I/III small subunit: ilvN.
7. (S)-2-Aceto-2-hydroxybutanoate <=> (R)-3-Hydroxy-3-methyl-2-oxopentanoate (R05069, EC 1.1.1.86). Catalysed by ketol-acid reductoisomerase: ilvC.
8. (R)-3-Hydroxy-3-methyl-2-oxopentanoate => (R)-2,3-Dihydroxy-3-methylpentanoate. (R)-2,3-Dihydroxy-3-methylpentanoate + NADP+ <=> (R)-3-Hydroxy-3-methyl-2-oxopentanoate + NADPH + H+ (R05068, EC 1.1.1.86). Catalysed by ketol-acid reductoisomerase: ilvC.
9. (R)-2,3-Dihydroxy-3-methylpentanoate => (S)-3-Methyl-2-oxopentanoic acid. (R)-2,3-Dihydroxy-3-methylpentanoate <=> (S)-3-Methyl-2-oxopentanoic acid + H2O (R05070, EC 4.2.1.9). Catalysed by dihydroxy-acid dehydratase: ilvD.
10. (S)-3-Methyl-2-oxopentanoic acid <=> L-Isoleucine. L-Isoleucine + 2-Oxoglutarate <=> (S)-3-Methyl-2-oxopentanoic acid + L-Glutamate (R02199, EC 2.6.1.42). Catalysed by branched-chain amino acid aminotransferase: RVY76_03815, RVY76_10175, RVY76_15790.

Citrate cycle, first carbon oxidation, oxaloacetate => 2-oxoglutarate (module M00010, complete in this genome):
1. Oxaloacetate + Acetyl-CoA => Citrate. Citrate + CoA <=> Acetyl-CoA + H2O + Oxaloacetate (R00351, EC 2.3.3.1). Catalysed by citrate synthase: gltA (RVY76_08155).
2. Citrate => Isocitrate. Citrate <=> cis-Aconitate + H2O (R01325, EC 4.2.1.3). Catalysed by aconitate hydratase A / 2-methylisocitrate dehydratase: acnA (RVY76_07160). Then: Isocitrate <=> cis-Aconitate + H2O (R01900, EC 4.2.1.3). Catalysed by aconitate hydratase A / 2-methylisocitrate dehydratase: acnA. Alternatively: Citrate <=> Isocitrate (R01324, EC 4.2.1.3). Catalysed by aconitate hydratase A / 2-methylisocitrate dehydratase: acnA.
3. Isocitrate => 2-Oxoglutarate. Isocitrate + NADP+ <=> Oxalosuccinate + NADPH + H+ (R01899, EC 1.1.1.42). Catalysed by isocitrate dehydrogenase: RVY76_04395. Then: Oxalosuccinate <=> 2-Oxoglutarate + CO2 (R00268, EC 1.1.1.42). Catalysed by isocitrate dehydrogenase: RVY76_04395. Alternatively: Isocitrate + NADP+ <=> 2-Oxoglutarate + CO2 + NADPH + H+ (R00267, EC 1.1.1.42). Catalysed by isocitrate dehydrogenase: RVY76_04395.

Ornithine biosynthesis, glutamate => ornithine (module M00028, complete in this genome):
1. L-Glutamate => N-Acetyl-L-glutamate. Acetyl-CoA + L-Glutamate <=> CoA + N-Acetyl-L-glutamate (R00259, EC 2.3.1.1). Catalysed by glutamate N-acetyltransferase / amino-acid N-acetyltransferase: argJ (RVY76_13220).
2. N-Acetyl-L-glutamate => N-Acetyl-L-glutamate 5-phosphate. ATP + N-Acetyl-L-glutamate <=> ADP + N-Acetyl-L-glutamate 5-phosphate (R02649, EC 2.7.2.8). Catalysed by acetylglutamate kinase: argB (RVY76_01710).
3. N-Acetyl-L-glutamate 5-phosphate => N-Acetyl-L-glutamate 5-semialdehyde. N-Acetyl-L-glutamate 5-semialdehyde + Orthophosphate + NADP+ <=> N-Acetyl-L-glutamate 5-phosphate + NADPH + H+ (R03443, EC 1.2.1.38). Catalysed by N-acetyl-gamma-glutamyl-phosphate reductase: argC (RVY76_05150).
4. N-Acetyl-L-glutamate 5-semialdehyde => N-Acetylornithine. N-Acetylornithine + 2-Oxoglutarate <=> N-Acetyl-L-glutamate 5-semialdehyde + L-Glutamate (R02283, EC 2.6.1.11). Catalysed by acetylornithine/N-succinyldiaminopimelate aminotransferase: RVY76_03880.
5. N-Acetylornithine => L-Ornithine. N-Acetylornithine + H2O <=> Acetate + L-Ornithine (R00669, EC 3.5.1.16). Catalysed by acetylornithine deacetylase: argE (RVY76_12165), argE (RVY76_16430), argE (RVY76_16755). Alternatively: N-Acetylornithine + L-Glutamate <=> L-Ornithine + N-Acetyl-L-glutamate (R02282, EC 2.3.1.35). Catalysed by glutamate N-acetyltransferase / amino-acid N-acetyltransferase: argJ.

Leucine biosynthesis, 2-oxoisovalerate => 2-oxoisocaproate (module M00432, complete in this genome):
1. 3-Methyl-2-oxobutanoic acid + Acetyl-CoA => alpha-Isopropylmalate. alpha-Isopropylmalate + CoA <=> Acetyl-CoA + 3-Methyl-2-oxobutanoic acid + H2O (R01213, EC 2.3.3.13). Catalysed by 2-isopropylmalate synthase: RVY76_00235, cimA (RVY76_07560).
2. alpha-Isopropylmalate => (2R,3S)-3-Isopropylmalate. alpha-Isopropylmalate <=> 2-Isopropylmaleate + H2O (R03968, EC 4.2.1.33). Catalysed by 3-isopropylmalate/(R)-2-methylmalate dehydratase large subunit: leuC (RVY76_13895); 3-isopropylmalate/(R)-2-methylmalate dehydratase small subunit: leuD (RVY76_13890). Then: (2R,3S)-3-Isopropylmalate <=> 2-Isopropylmaleate + H2O (R04001, EC 4.2.1.33). Catalysed by 3-isopropylmalate/(R)-2-methylmalate dehydratase large subunit: leuC; 3-isopropylmalate/(R)-2-methylmalate dehydratase small subunit: leuD.
3. (2R,3S)-3-Isopropylmalate => 4-Methyl-2-oxopentanoate. (2R,3S)-3-Isopropylmalate + NAD+ <=> (2S)-2-Isopropyl-3-oxosuccinate + NADH + H+ (R04426, EC 1.1.1.85). Catalysed by 3-isopropylmalate dehydrogenase: leuB (RVY76_13880). Then: 4-Methyl-2-oxopentanoate + CO2 <=> (2S)-2-Isopropyl-3-oxosuccinate (R01652). Non-enzymatic.

Isoleucine biosynthesis, pyruvate => 2-oxobutanoate (module M00535, partly present):
1. Pyruvate => (R)-2-Methylmalate. Reaction R07399. No gene is listed for this step.
2. (R)-2-Methylmalate => 2-Methylmaleate. (R)-2-Methylmalate <=> 2-Methylmaleate + H2O (R03896, EC 4.2.1.35). Catalysed by 3-isopropylmalate/(R)-2-methylmalate dehydratase large subunit: leuC; 3-isopropylmalate/(R)-2-methylmalate dehydratase small subunit: leuD.
3. 2-Methylmaleate => D-erythro-3-Methylmalate. 2-Methylmaleate + H2O <=> D-erythro-3-Methylmalate (R03898, EC 4.2.1.35). Catalysed by 3-isopropylmalate/(R)-2-methylmalate dehydratase large subunit: leuC; 3-isopropylmalate/(R)-2-methylmalate dehydratase small subunit: leuD.
4. D-erythro-3-Methylmalate => 2-Oxobutanoate. 2-Oxobutanoate + CO2 + NADH + H+ <=> D-erythro-3-Methylmalate + NAD+ (R00994, EC 1.1.1.85). Catalysed by 3-isopropylmalate dehydrogenase: leuB.

Further reactions:
- L-Aspartate => 4-Phospho-L-aspartate. ATP + L-Aspartate <=> ADP + 4-Phospho-L-aspartate (R00480, EC 2.7.2.4). Catalysed by aspartate kinase: RVY76_06040.
- 4-Phospho-L-aspartate => L-Aspartate 4-semialdehyde. L-Aspartate 4-semialdehyde + Orthophosphate + NADP+ <=> 4-Phospho-L-aspartate + NADPH + H+ (R02291, EC 1.2.1.11). Catalysed by aspartate-semialdehyde dehydrogenase: RVY76_10980.
- Links 2-Oxoglutarate + L-Phenylalanine and L-Glutamate + Phenylpyruvate. L-Phenylalanine + 2-Oxoglutarate <=> Phenylpyruvate + L-Glutamate (R00694, EC 2.6.1.1). Catalysed by aspartate aminotransferase: RVY76_06145.
- Links 2-Oxoglutarate + L-Tyrosine and L-Glutamate + 3-(4-Hydroxyphenyl)pyruvate. L-Tyrosine + 2-Oxoglutarate <=> 3-(4-Hydroxyphenyl)pyruvate + L-Glutamate (R00734, EC 2.6.1.1). Catalysed by aspartate aminotransferase: RVY76_06145.
- 2-Oxoglutarate => Succinyl-CoA. 2-Oxoglutarate + CoA + NAD+ <=> Succinyl-CoA + CO2 + NADH + H+ (R08549, EC 1.2.1.105). Catalysed by 2-oxoglutarate dehydrogenase E1 component: RVY76_03620; dihydrolipoyl dehydrogenase: lpdA (RVY76_03590), lpdA (RVY76_05640); 2-oxoglutarate dehydrogenase E2 component (dihydrolipoamide succinyltransferase): odhB (RVY76_03615).
- 2-Oxoadipate => Glutaryl-CoA. 2-Oxoadipate + CoA + NAD+ <=> Glutaryl-CoA + CO2 + NADH + H+ (R01933, EC 1.2.1.-). Catalysed by dihydrolipoyl dehydrogenase: lpdA; 2-oxoglutarate dehydrogenase E2 component (dihydrolipoamide succinyltransferase): odhB.
- Pyruvate => Acetyl-CoA. Pyruvate + CoA + NAD+ <=> Acetyl-CoA + CO2 + NADH + H+ (R00209, EC 1.2.1.104). Catalysed by pyruvate dehydrogenase E1 component: aceE (RVY76_05650), mdeB (RVY76_15610); dihydrolipoyl dehydrogenase: lpdA; pyruvate dehydrogenase E2 component (dihydrolipoyllysine-residue acetyltransferase): RVY76_05645.
- 3-Methyl-2-oxobutanoic acid => 2-Methylpropanoyl-CoA. 3-Methyl-2-oxobutanoic acid + CoA + NAD+ <=> 2-Methylpropanoyl-CoA + CO2 + NADH + H+ (R01210, EC 1.2.1.25). Catalysed by dihydrolipoyl dehydrogenase: lpdA.
- 2-Oxobutanoate <=> (S)-2-Aminobutanoate. (S)-2-Aminobutanoate + 2-Oxoglutarate <=> 2-Oxobutanoate + L-Glutamate (R10991, EC 2.6.1.42). Catalysed by branched-chain amino acid aminotransferase: RVY76_03815, RVY76_10175, RVY76_15790.
- (S)-3-Methyl-2-oxopentanoic acid => (S)-2-Methylbutanoyl-CoA. (S)-3-Methyl-2-oxopentanoic acid + CoA + NAD+ <=> (S)-2-Methylbutanoyl-CoA + CO2 + NADH + H+ (R03171, EC 1.2.1.25). Catalysed by dihydrolipoyl dehydrogenase: lpdA.
- Oxaloacetate <=> L-Aspartate. L-Aspartate + 2-Oxoglutarate <=> Oxaloacetate + L-Glutamate (R00355, EC 2.6.1.1). Catalysed by aspartate aminotransferase: RVY76_06145.
- alpha-Isopropylmalate => (2R,3S)-3-Isopropylmalate. (2R,3S)-3-Isopropylmalate <=> alpha-Isopropylmalate (R10170, EC 4.2.1.33). Catalysed by 3-isopropylmalate/(R)-2-methylmalate dehydratase large subunit: leuC; 3-isopropylmalate/(R)-2-methylmalate dehydratase small subunit: leuD.
- (2R,3S)-3-Isopropylmalate => 4-Methyl-2-oxopentanoate. (2R,3S)-3-Isopropylmalate + NAD+ <=> 4-Methyl-2-oxopentanoate + CO2 + NADH + H+ (R10052, EC 1.1.1.85). Catalysed by 3-isopropylmalate dehydrogenase: leuB.
- 4-Methyl-2-oxopentanoate <=> L-Leucine. L-Leucine + 2-Oxoglutarate <=> 4-Methyl-2-oxopentanoate + L-Glutamate (R01090, EC 2.6.1.42). Catalysed by branched-chain amino acid aminotransferase: RVY76_03815, RVY76_10175, RVY76_15790.
- 4-Methyl-2-oxopentanoate => 3-Methylbutanoyl-CoA. 4-Methyl-2-oxopentanoate + CoA + NAD+ <=> 3-Methylbutanoyl-CoA + CO2 + NADH + H+ (R01651, EC 1.2.1.25). Catalysed by dihydrolipoyl dehydrogenase: lpdA.
- L-Alanine <=> Pyruvate. L-Alanine + Glyoxylate <=> Pyruvate + Glycine (R00369, EC 2.6.1.44). Catalysed by alanine-glyoxylate transaminase / serine-glyoxylate transaminase / serine-pyruvate transaminase: RVY76_08760.
- 2-(2'-Methylthio)ethylmalic acid <=> 3-(2'-Methylthio)ethylmalic acid (R08620, EC 4.2.1.170). Catalysed by 3-isopropylmalate/(R)-2-methylmalate dehydratase large subunit: leuC.
- Links 2-Oxo-5-methylthiopentanoic acid and Homomethionine. 2-Oxo-5-methylthiopentanoic acid + L-Amino acid <=> Homomethionine + 2-Oxo acid (R08622, EC 2.6.1.-). Catalysed by branched-chain amino acid aminotransferase: RVY76_03815, RVY76_10175, RVY76_15790.
- 2-(3'-Methylthio)propylmalic acid <=> 3-(3'-Methylthio)propylmalic acid (R08624, EC 4.2.1.170). Catalysed by 3-isopropylmalate/(R)-2-methylmalate dehydratase large subunit: leuC.
- Links 2-Oxo-6-methylthiohexanoic acid and Dihomomethionine. 2-Oxo-6-methylthiohexanoic acid + L-Amino acid <=> Dihomomethionine + 2-Oxo acid (R08626, EC 2.6.1.-). Catalysed by branched-chain amino acid aminotransferase: RVY76_03815, RVY76_10175, RVY76_15790.
- 2-(4'-Methylthio)butylmalic acid <=> 3-(4'-Methylthio)butylmalic acid (R08628, EC 4.2.1.170). Catalysed by 3-isopropylmalate/(R)-2-methylmalate dehydratase large subunit: leuC.
- 2-(5'-Methylthio)pentylmalic acid <=> 3-(5'-Methylthio)pentylmalic acid (R08634, EC 4.2.1.170). Catalysed by 3-isopropylmalate/(R)-2-methylmalate dehydratase large subunit: leuC.
- 2-(6'-Methylthio)hexylmalic acid <=> 3-(6'-Methylthio)hexylmalic acid (R08641, EC 4.2.1.170). Catalysed by 3-isopropylmalate/(R)-2-methylmalate dehydratase large subunit: leuC.
- 2-(7'-Methylthio)heptylmalic acid <=> 3-(7'-Methylthio)heptylmalic acid (R08645, EC 4.2.1.170). Catalysed by 3-isopropylmalate/(R)-2-methylmalate dehydratase large subunit: leuC.

Modules complete in this genome:
- Valine/isoleucine biosynthesis, pyruvate => valine / 2-oxobutanoate => isoleucine (M00019)
- Ornithine biosynthesis, glutamate => ornithine (M00028)
- Citrate cycle, first carbon oxidation, oxaloacetate => 2-oxoglutarate (M00010)
- Citrate cycle, second carbon oxidation, 2-oxoglutarate => oxaloacetate (M00011)
- Leucine biosynthesis, 2-oxoisovalerate => 2-oxoisocaproate (M00432)
- Pyruvate oxidation, pyruvate => acetyl-CoA (M00307)
